Tyrosine metabolism in Zobellia galactanivorans (strain DSM 12802 / CIP 106680 / NCIMB 13871 / Dsij)
Subsystem of Path2Models BMID000000140290, a genome-scale metabolic model of Zobellia galactanivorans (strain DSM 12802 / CIP 106680 / NCIMB 13871 / Dsij). It holds 16 reactions and 11 genes.
The model assigns no subsystems; reactions are grouped by the KEGG pathway of their KEGG reaction, so a group may be only a fragment of its pathway. Arrows are two-way because the pipeline did not curate directions.

reaction | equation | compartment | EC | gene rule | PMID
Succinate-semialdehyde:NADP+ oxidoreductase | 2 H(+) + succinate(2-) + NADPH ⇌ 4-oxobutanoate + H2O + NADP(+) | intracellular | 1.2.1.16, 1.2.1.79 | zobellia_3155 or zobellia_4145 | -
Succinate-semialdehyde:NAD+ oxidoreductase | 2 H(+) + NADH(2-) + succinate(2-) ⇌ 4-oxobutanoate + H2O + NAD(+) | intracellular | 1.2.1.16, 1.2.1.24 | zobellia_3155 or zobellia_4145 | -
3,4-dihydroxyphenylethyleneglycol:NAD+ oxidoreductase | 3,4-dihydroxyphenylethyleneglycol + NAD(+) ⇌ H(+) + NADH(2-) + 3,4-dihydroxymandelaldehyde | intracellular | 1.1.1.1 | zobellia_4674 | -
4-[(1R)-2-Amino-1-hydroxyethyl]-1,2-benzenediol:oxygen oxidoreductase(deaminating)(flavin-containing) | H(+) + H2O + dioxygen + noradrenaline ⇌ H(+) + NH4(+) + 3,4-dihydroxymandelaldehyde + hydrogen peroxide | intracellular | 1.4.3.4 | zobellia_1209 | -
4-[(1R)-1-Hydroxy-2-(methylamino)ethyl]-1,2-benzenediol:oxygen oxidoreductase(deaminating)(flavin-containing) | H2O + R-adrenaline + dioxygen ⇌ 3,4-dihydroxymandelaldehyde + hydrogen peroxide + methylammonium | intracellular | 1.4.3.4 | zobellia_1209 | -
L-Metanephrine:oxygen oxidoreductase (deaminating) (flavin-containing) | H(+) + H2O + dioxygen + Metanephrine ⇌ H(+) + 3-methoxy-4-hydroxyphenylglycolaldehyde + hydrogen peroxide + methylammonium | intracellular | 1.4.3.4 | zobellia_1209 | -
L-Normetanephrine:oxygen oxidoreductase (deaminating) (copper-containing) | H2O + dioxygen + L-Normetanephrine ⇌ NH4(+) + 3-methoxy-4-hydroxyphenylglycolaldehyde + hydrogen peroxide | intracellular | 1.4.3.4 | zobellia_1209 | -
4-(2-Aminoethyl)-1,2-benzenediol:oxygen oxidoreductase(deaminating)(flavin-containing) | H2O + dopamine + dioxygen ⇌ 3,4-dihydroxyphenylacetaldehyde + NH4(+) + hydrogen peroxide | intracellular | 1.4.3.21, 1.4.3.4, 1.4.3.6, 1.4.9.2 | zobellia_1209 | -
3-Methoxytyramine:oxygen oxidoreductase (deaminating) (copper-containing) | H2O + 3-methoxytyramine + dioxygen ⇌ NH4(+) + hydrogen peroxide + (4-hydroxy-3-methoxyphenyl)acetaldehyde | intracellular | 1.4.3.4 | zobellia_1209 | -
Tyramine:oxygen oxidoreductase(deaminating)(flavin-containing) | H2O + dioxygen + tyramine ⇌ NH4(+) + hydrogen peroxide + (4-hydroxyphenyl)acetaldehyde | intracellular | 1.4.3.21, 1.4.3.22, 1.4.3.4, 1.4.3.6, 1.4.9.2 | zobellia_1209 | -
L-Tyrosine:oxygen oxidoreductase (deaminating) | H(+) + H2O + dioxygen + L-tyrosine zwitterion ⇌ H(+) + NH4(+) + 3-(4-hydroxyphenyl)pyruvate + hydrogen peroxide | intracellular | 1.4.3.2 | zobellia_2870 or zobellia_4514 or zobellia_705 or zobellia_756 | -
4-Hydroxyphenylpyruvate:oxygen oxidoreductase (hydroxylating,decarboxylating) | CO(2) + homogentisate ⇌ 3-(4-hydroxyphenyl)pyruvate + dioxygen | intracellular | 1.13.11.27 | zobellia_1442 | -
L-tyrosine:2-oxoglutarate aminotransferase | 2-oxoglutarate + L-tyrosine zwitterion ⇌ 3-(4-hydroxyphenyl)pyruvate + L-glutamate | intracellular | 2.6.1.1, 2.6.1.5, 2.6.1.57, 2.6.1.9 | zobellia_705 or zobellia_756 or zobellia_2870 or zobellia_4514 | -
L-tyrosine:pyruvate aminotransferase | pyruvate + L-tyrosine zwitterion ⇌ 3-(4-hydroxyphenyl)pyruvate + L-alanine zwitterion | intracellular | 2.6.1.58 | zobellia_2870 or zobellia_4514 or zobellia_705 or zobellia_756 | -
Homogentisate:oxygen 1,2-oxidoreductase (decyclizing) | H(+) + 4-maleylacetoacetate ⇌ homogentisate + dioxygen | intracellular | 1.13.11.5 | zobellia_2265 | -
4-fumarylacetoacetate fumarylhydrolase | H2O + 4-fumarylacetoacetate(2-) ⇌ H(+) + acetoacetate + fumarate(2-) | intracellular | 3.7.1.2 | zobellia_4743 | -